One subsystem of AGORA2 Enterococcus faecalis UAA1180, a genome-scale metabolic model of Enterococcus faecalis UAA1180, version 2.01: 4 reactions and 5 genes.

1. Dimethylallyltranstransferase, EC 2.5.1.1
   Dimethylallyl diphosphate + Isopentenyl diphosphate → Geranyl diphosphate + Diphosphate  (cytosol)
   Genes: unknown genes and UA1_RS06605

2. Geranyltranstransferase, EC 2.5.1.10
   Geranyl diphosphate + Isopentenyl diphosphate → Farnesyl diphosphate + Diphosphate  (cytosol)
   Genes: unknown genes and UA1_RS06605

3. Farnesyltranstransferase, EC 2.5.1.29
   Farnesyl diphosphate + Isopentenyl diphosphate → 2-trans,6-trans,10-trans-geranylgeranyl diphosphate(3-) + Diphosphate  (cytosol)
   Genes: (UA1_RS16170 or UA1_RS11480) or UA1_RS16165

4. Farnesyltranstransferase (Trans, Trans, Cis-Geranylgeranyl Diphosphate-Generating), EC 2.5.1.-
   Farnesyl diphosphate + Isopentenyl diphosphate → Diphosphate + trans,trans,cis-Geranylgeranyl diphosphate  (cytosol)
   Genes: UA1_RS12740

Subsystem: Cholesterol metabolism